One subsystem of 1715004.0 (lanl/friendlyNets), a genome-scale metabolic model of Clostridiales bacterium KLE1615: 21 reactions and 18 genes.
The model file names no subsystems; reactions are grouped by the subsystem or pathway that their identifiers have in BiGG, VMH, KEGG or MetaCyc, so a group may be only a fragment of its pathway.

1. ATP:shikimate 3-phosphotransferase, EC 2.7.1.71
   Shikimate + ATP => 3-phosphoshikimate + ADP + H+  (cytosol)
   Genes: WP_066556988.1 or WP_066557731.1

2. Phosphoenolpyruvate:3-phosphoshikimate 5-O-(1-carboxyvinyl)-transferase, EC 2.5.1.19
   Phosphoenolpyruvate + 3-phosphoshikimate <=> Phosphate + 5-O--1-Carboxyvinyl-3-phosphoshikimate  (cytosol)
   Genes: WP_066563551.1

3. 5-O-(1-Carboxyvinyl)-3-phosphoshikimate phosphate-lyase (chorismate-forming), EC 4.2.3.5
   5-O--1-Carboxyvinyl-3-phosphoshikimate => Phosphate + Chorismate  (cytosol)
   Genes: WP_066556893.1

4. Chorismate pyruvate-lyase (amino-accepting), EC 4.1.3.27
   L-Glutamine + Chorismate => Anthranilate + Pyruvate + L-Glutamate + H+  (cytosol)
   Genes: WP_066560096.1 and WP_066560095.1

5. N-(5-Phospho-D-ribosyl)anthranilate:pyrophosphate phosphoribosyl-transferase, EC 2.4.2.18
   Anthranilate + PRPP => PPi + H+ + N-5-phosphoribosyl-anthranilate  (cytosol)
   Genes: WP_066560094.1

6. N-(5-Phospho-beta-D-ribosyl)anthranilate ketol-isomerase, EC 5.3.1.24
   N-5-phosphoribosyl-anthranilate <=> 1-(2-carboxyphenylamino)-1-deoxyribulose 5-phosphate  (cytosol)
   Genes: WP_066560290.1

7. 1-(2-Carboxyphenylamino)-1-deoxy-D-ribulose-5-phosphate carboxy-lyase(cyclizing), EC 4.1.1.48
   H+ + 1-(2-carboxyphenylamino)-1-deoxyribulose 5-phosphate => H2O + CO2 + Indoleglycerol phosphate  (cytosol)
   Genes: WP_066560248.1

8. (1S,2R)-1-C-(indol-3-yl)glycerol 3-phosphate D-glyceraldehyde-3-phosphate-lyase, EC 4.1.2.8, 4.2.1.20
   Indoleglycerol phosphate <=> Glyceraldehyde3-phosphate + indol  (cytosol)
   Genes: WP_066560093.1 and WP_066560089.1

9. L-serine hydro-lyase (adding indole; L-tryptophan-forming), EC 4.2.1.122, 4.2.1.20
   L-Serine + indol => L-Tryptophan + H2O  (cytosol)
   Genes: WP_066560093.1 and WP_066560089.1

10. Chorismate pyruvatemutase, EC 5.4.99.5
   Chorismate => Prephenate  (cytosol)
   Genes: WP_066562807.1 or WP_066562807.1

11. Prephenate:NAD+ oxidoreductase(decarboxylating), EC 1.3.1.12
   NAD + Prephenate => NADH + p-hydroxyphenylpyruvate + CO2  (cytosol)
   Genes: WP_066563551.1 or WP_066562542.1

12. Prephenate:NADP+ oxidoreductase(decarboxylating), EC 1.3.1.13
   NADP + Prephenate => NADPH + CO2 + p-hydroxyphenylpyruvate  (cytosol)
   Genes: WP_066562542.1

13. prephenate hydro-lyase (decarboxylating; phenylpyruvate-forming), EC 4.2.1.51, 4.2.1.91
   H+ + Prephenate => Phenylpyruvate + H2O + CO2  (cytosol)
   Genes: WP_066562807.1 or WP_066562807.1

14. chorismate pyruvate-lyase (amino-accepting; anthranilate-forming), EC 4.1.3.27
   NH3 + Chorismate => H2O + Pyruvate + H+ + Anthranilate  (cytosol)
   Genes: WP_066560096.1 and WP_066560095.1

15. Shikimate:NADP+ 3-oxidoreductase, EC 1.1.1.25, 1.1.1.282
   NADP + Shikimate <=> 3-Dehydroshikimate + NADPH + H+  (cytosol)
   Genes: WP_066557021.1

16. shikimate:NAD+ 3-oxidoreductase, EC 1.1.1.-, 1.1.1.282
   NAD + Shikimate <=> NADH + H+ + 3-Dehydroshikimate  (cytosol)
   Genes: WP_066557021.1

17. L-quinate:NAD+ 3-oxidoreductase, EC 1.1.1.24, 1.1.1.282
   Quinate + NAD <=> NADH + H+ + 5-Dehydroquinate  (cytosol)
   Genes: WP_066557021.1

18. 3-Dehydroquinate hydro-lyase, EC 4.2.1.10
   5-Dehydroquinate => H2O + 3-Dehydroshikimate  (cytosol)
   Genes: WP_066562587.1

19. L-quinate:NADP+ 3-oxidoreductase, EC 1.1.1.282
   NADP + Quinate <=> NADPH + H+ + 5-Dehydroquinate  (cytosol)
   Genes: WP_066557021.1

20. Phosphoenolpyruvate:D-erythrose-4-phosphate C-(1-carboxyvinyl)transferase (phosphate hydrolysing, 2-carboxy-2-oxoethyl-forming), EC 2.5.1.54, 4.1.2.15
   H2O + Phosphoenolpyruvate + D-Erythrose4-phosphate => Phosphate + DAHP  (cytosol)
   Genes: WP_066559479.1 or WP_066562472.1

21. 2-Dehydro-3-deoxy-D-arabino-heptonate 7-phosphate phosphate-lyase (cyclyzing), EC 4.2.3.4
   DAHP => 5-Dehydroquinate + Phosphate  (cytosol)
   Genes: WP_066564310.1

Subsystem: Phenylalanine, tyrosine and tryptophan biosynthesis